One subsystem of EMBL GEMs Prevotella baroniae DSM 16972 JCM 13447, a genome-scale metabolic model of Prevotella baroniae DSM 16972 JCM 13447: 23 reactions and 14 genes.
The model file names no subsystems; reactions are grouped by the subsystem or pathway that their identifiers have in BiGG, VMH, KEGG or MetaCyc, so a group may be only a fragment of its pathway.

- H2O + Two disacharide linked murein units, pentapeptide crosslinked tetrapeptide (A2pm->D-ala) (middle of chain) -> Two linked disacharide pentapeptide and tetrapeptide murein units (uncrosslinked, middle of chain) in the periplasm. Murein D,D-endopeptidase (murein5px4p) (periplasm), encoded by WP_027444756.1.
- H2O + Three disacharide linked murein units (tetrapeptide crosslinked tetrapeptide (A2pm->D-ala) & tetrapeptide corsslinked tetrapeptide (A2pm->D-ala)) (middle of chain) -> Three disacharide linked murein units (tetrapeptide crosslinked tetrapeptide (A2pm->D-ala), one uncrosslinked tetrapaptide) (middle of chain) in the periplasm. Murein D,D-endopeptidase (murein4px4px4p) (periplasm), encoded by WP_027444756.1.
- Three disacharide linked murein units (tetrapeptide crosslinked tetrapeptide (A2pm->D-ala), one uncrosslinked tetrapaptide) (middle of chain) -> N-Acetyl-D-glucosamine(anhydrous)N-Acetylmuramyl-tetrapeptide + Two disacharide linked murein units, tetrapeptide corsslinked tetrapeptide (A2pm->D-ala) (middle of chain) in the periplasm. Murein lytic transglycosylase (murein4px4p4p) (periplasm), encoded by WP_025879997.1 or WP_027444499.1.
- N-Acetyl-D-glucosamine(anhydrous)N-Acetylmuramyl-tetrapeptide + H2O -> L-alanine-D-glutamate-meso-2,6-diaminoheptanedioate-D-alanine + N-Acetyl-D-glucosamine(anhydrous)N-Acetylmuramic acid in the periplasm. N-Acetyl-D-glucosamine(anhydrous)N-Acetylmuramyl-tetrapeptide amidase (periplasm), encoded by WP_025881422.1.
- N-Acetyl-D-glucosamine(anhydrous)N-Acetylmuramic acid [periplasm] + H+ [periplasm] -> N-Acetyl-D-glucosamine(anhydrous)N-Acetylmuramic acid [cytosol] + H+ [cytosol]. GlcNAc-anhMurNAc transport in via proton symport (periplasm), encoded by WP_027444956.1.
- N-Acetyl-D-glucosamine(anhydrous)N-Acetylmuramic acid + H2O -> N-Acetyl-D-glucosamine + 1,6-anhydrous-N-Acetylmuramate in the cytosol. N-Acetyl-D-glucosamine(anhydrous)N-Acetylmuramyl beta -1,4-N-acetylglucosaminidase, no gene assigned.
- N-Acetyl-D-glucosamine + ATP -> N-Acetyl-D-glucosamine 6-phosphate + ADP + H+ in the cytosol. N-acetylglucosamine kinase (EC 2.7.1.59), no gene assigned.
- 1,6-anhydrous-N-Acetylmuramate + ATP + H2O -> N-acetylmuramate 6-phosphate + ADP + H+ in the cytosol. 1,6-anhydrous-N-Acetylmuramate kinase, no gene assigned.
- N-Acetyl-D-glucosamine(anhydrous)N-Acetylmuramyl-tetrapeptide [periplasm] + H+ [periplasm] -> N-Acetyl-D-glucosamine(anhydrous)N-Acetylmuramyl-tetrapeptide [cytosol] + H+ [cytosol]. GlcNAc-anhMurNAc tetrapeptide transport in via proton symport (periplasm), encoded by WP_027444956.1.
- N-Acetyl-D-glucosamine(anhydrous)N-Acetylmuramyl-tetrapeptide + H2O -> L-alanine-D-glutamate-meso-2,6-diaminoheptanedioate-D-alanine + N-Acetyl-D-glucosamine(anhydrous)N-Acetylmuramic acid in the cytosol. N-Acetyl-D-glucosamine(anhydrous)N-Acetylmuramyl-tetrapeptide amidase, encoded by WP_025881422.1.
- L-alanine-D-glutamate-meso-2,6-diaminoheptanedioate-D-alanine + H2O -> L-alanine-D-glutamate-meso-2,6-diaminoheptanedioate + D-Alanine in the cytosol. Tetrapeptide L,D-carboxypeptidase, no gene assigned.
- L-alanine-D-glutamate-meso-2,6-diaminoheptanedioate + H2O -> Meso-2,6-Diaminoheptanedioate + L-alanine-D-glutamate in the cytosol. L-alanyl-gamma-D-glutamyl-meso-diaminopimelate hydrolase, no gene assigned.
- L-alanine-D-glutamate <-> L-alanine-L-glutamate in the cytosol. L-alanyl-gamma-glutamate epimerase (EC 5.1.1.20), encoded by WP_027445069.1.
- L-alanine-L-glutamate + H2O -> L-Alanine + L-Glutamate in the cytosol. L-alanyl-gamma-L-glutamate peptidase (EC 3.4.13.18), encoded by WP_025880781.1 or WP_027444794.1.
- H2O + Two disacharide linked murein units, tetrapeptide corsslinked tetrapeptide (A2pm->D-ala) (middle of chain) -> Two linked disacharide tetrapeptide murein units (uncrosslinked, middle of chain) in the periplasm. Murein D,D-endopeptidase (murein4px4p) (periplasm), encoded by WP_027444756.1.
- Two linked disacharide tetrapeptide murein units (uncrosslinked, middle of chain) -> 2 N-Acetyl-D-glucosamine(anhydrous)N-Acetylmuramyl-tetrapeptide in the periplasm. Murein lytic transglycosylase (murein4p4p) (periplasm), encoded by WP_025879997.1 or WP_027444499.1.
- H2O + Two disacharide linked murein units, tripeptide crosslinked tripeptide (A2pm->A2pm) (middle of chain) -> Two linked disacharide tripeptide murein units (uncrosslinked, middle of chain) in the periplasm. Murein L,D-endopeptidase (murein3px3p) (periplasm), encoded by WP_025880162.1 or WP_025880435.1 or WP_025881431.1 or WP_025881490.1 or WP_025882301.1 or WP_036890200.1.
- Two linked disacharide tripeptide murein units (uncrosslinked, middle of chain) -> 2 N-Acetyl-D-glucosamine(anhydrous)N-Acetylmuramyl-tripeptide in the periplasm. Murein lytic transglycosylase (murein3p3p) (periplasm), encoded by WP_025879997.1 or WP_027444499.1.
- N-Acetyl-D-glucosamine(anhydrous)N-Acetylmuramyl-tripeptide + H2O -> L-alanine-D-glutamate-meso-2,6-diaminoheptanedioate + N-Acetyl-D-glucosamine(anhydrous)N-Acetylmuramic acid in the periplasm. N-Acetyl-D-glucosamine(anhydrous)N-Acetylmuramyl-tripeptide amidase (periplasm), encoded by WP_025881422.1.
- N-Acetyl-D-glucosamine(anhydrous)N-Acetylmuramyl-tripeptide [periplasm] + H+ [periplasm] -> N-Acetyl-D-glucosamine(anhydrous)N-Acetylmuramyl-tripeptide [cytosol] + H+ [cytosol]. GlcNAc-anhMurNAc tripeptide transport in via proton symport (periplasm), encoded by WP_027444956.1.
- N-Acetyl-D-glucosamine(anhydrous)N-Acetylmuramyl-tripeptide + H2O -> L-alanine-D-glutamate-meso-2,6-diaminoheptanedioate + N-Acetyl-D-glucosamine(anhydrous)N-Acetylmuramic acid in the cytosol. N-Acetyl-D-glucosamine(anhydrous)N-Acetylmuramyl-tripeptide amidase, encoded by WP_025881422.1.
- H2O + Two disacharide linked murein units, pentapeptide corsslinked tripeptide (A2pm->A2pm) (middle of chain) -> Two linked disacharide pentapeptide and tripeptide murein units (uncrosslinked, middle of chain) in the periplasm. Murein L,D-endopeptidase (murein5px3p) (periplasm), encoded by WP_025880162.1 or WP_025880435.1 or WP_025881431.1 or WP_025881490.1 or WP_025882301.1 or WP_036890200.1.
- Two linked disacharide tetrapeptide and tripeptide murein units (uncrosslinked, middle of chain) -> N-Acetyl-D-glucosamine(anhydrous)N-Acetylmuramyl-tripeptide + N-Acetyl-D-glucosamine(anhydrous)N-Acetylmuramyl-tetrapeptide in the periplasm. Murein lytic transglycosylase (murein4p3p) (periplasm), encoded by WP_025879997.1 or WP_027444499.1.

Subsystem: Murein Recycling